# Metabolic pathways - Aneurinibacillus soli (part 1 of 7)
KEGG pathway asoc01100
Organism: Aneurinibacillus soli (Prokaryotes > Bacteria > Bacilli > Aneurinibacillus)
Genes are placed on KEGG's reference pathway by orthology. The organism may not use every step.
Class: Pathway map

beta-Oxidation (module M00087, complete in this genome):
(1) Palmitoyl-CoA <=> trans-Hexadec-2-enoyl-CoA. Palmitoyl-CoA + FAD <=> trans-Hexadec-2-enoyl-CoA + FADH2 (R01279, EC 1.3.8.7). Catalysed by acyl-CoA dehydrogenase: mmgC_2 (CB4_01995).
(2) trans-Hexadec-2-enoyl-CoA <=> (S)-3-Hydroxyhexadecanoyl-CoA. (S)-3-Hydroxyhexadecanoyl-CoA <=> trans-Hexadec-2-enoyl-CoA + H2O (R04738, EC 4.2.1.17). Catalysed by enoyl-CoA hydratase: echA8_4 (CB4_03663); enoyl-CoA hydratase: fadB_1 (CB4_01100).
(3) (S)-3-Hydroxyhexadecanoyl-CoA <=> 3-Oxopalmitoyl-CoA. (S)-3-Hydroxyhexadecanoyl-CoA + NAD+ <=> 3-Oxopalmitoyl-CoA + NADH + H+ (R04737, EC 1.1.1.35). Catalysed by 3-hydroxyacyl-CoA dehydrogenase: fadN (CB4_02105).
(4) 3-Oxopalmitoyl-CoA <=> Tetradecanoyl-CoA + Acetyl-CoA. Tetradecanoyl-CoA + Acetyl-CoA <=> CoA + 3-Oxopalmitoyl-CoA (R03991, EC 2.3.1.16). Catalysed by acetyl-CoA acyltransferase: fadA (CB4_02106).
(5) Tetradecanoyl-CoA <=> trans-Tetradec-2-enoyl-CoA. Tetradecanoyl-CoA + FAD <=> trans-Tetradec-2-enoyl-CoA + FADH2 (R03990, EC 1.3.8.7). Catalysed by acyl-CoA dehydrogenase: mmgC_2.
(6) trans-Tetradec-2-enoyl-CoA <=> (S)-3-Hydroxytetradecanoyl-CoA. (S)-3-Hydroxytetradecanoyl-CoA <=> trans-Tetradec-2-enoyl-CoA + H2O (R04740, EC 4.2.1.17). Catalysed by enoyl-CoA hydratase: echA8_4; enoyl-CoA hydratase: fadB_1.
(7) (S)-3-Hydroxytetradecanoyl-CoA <=> 3-Oxotetradecanoyl-CoA. (S)-3-Hydroxytetradecanoyl-CoA + NAD+ <=> 3-Oxotetradecanoyl-CoA + NADH (R04739, EC 1.1.1.35). Catalysed by 3-hydroxyacyl-CoA dehydrogenase: fadN.
(8) 3-Oxotetradecanoyl-CoA <=> Lauroyl-CoA + Acetyl-CoA. Lauroyl-CoA + Acetyl-CoA <=> CoA + 3-Oxotetradecanoyl-CoA (R03858, EC 2.3.1.16). Catalysed by acetyl-CoA acyltransferase: fadA.
(9) Lauroyl-CoA <=> 2-trans-Dodecenoyl-CoA. Lauroyl-CoA + FAD <=> 2-trans-Dodecenoyl-CoA + FADH2 (R03857, EC 1.3.8.7). Catalysed by acyl-CoA dehydrogenase: mmgC_2.
(10) 2-trans-Dodecenoyl-CoA <=> (S)-3-Hydroxydodecanoyl-CoA. (S)-3-Hydroxydodecanoyl-CoA <=> 2-trans-Dodecenoyl-CoA + H2O (R04170, EC 4.2.1.17). Catalysed by enoyl-CoA hydratase: echA8_4; enoyl-CoA hydratase: fadB_1.
(11) (S)-3-Hydroxydodecanoyl-CoA <=> 3-Oxododecanoyl-CoA. (S)-3-Hydroxydodecanoyl-CoA + NAD+ <=> 3-Oxododecanoyl-CoA + NADH + H+ (R04741, EC 1.1.1.35). Catalysed by 3-hydroxyacyl-CoA dehydrogenase: fadN.
(12) 3-Oxododecanoyl-CoA <=> Decanoyl-CoA + Acetyl-CoA. Decanoyl-CoA + Acetyl-CoA <=> CoA + 3-Oxododecanoyl-CoA (R04742, EC 2.3.1.16). Catalysed by acetyl-CoA acyltransferase: fadA.
(13) Decanoyl-CoA <=> trans-Dec-2-enoyl-CoA. Decanoyl-CoA + FAD <=> trans-Dec-2-enoyl-CoA + FADH2 (R04754, EC 1.3.8.7). Catalysed by acyl-CoA dehydrogenase: mmgC_2.
(14) trans-Dec-2-enoyl-CoA <=> (S)-Hydroxydecanoyl-CoA. (S)-Hydroxydecanoyl-CoA <=> trans-Dec-2-enoyl-CoA + H2O (R04744, EC 4.2.1.17). Catalysed by enoyl-CoA hydratase: echA8_4; enoyl-CoA hydratase: fadB_1.
(15) (S)-Hydroxydecanoyl-CoA <=> 3-Oxodecanoyl-CoA. (S)-Hydroxydecanoyl-CoA + NAD+ <=> 3-Oxodecanoyl-CoA + NADH + H+ (R04743, EC 1.1.1.35). Catalysed by 3-hydroxyacyl-CoA dehydrogenase: fadN.
(16) 3-Oxodecanoyl-CoA <=> Octanoyl-CoA + Acetyl-CoA. Octanoyl-CoA + Acetyl-CoA <=> CoA + 3-Oxodecanoyl-CoA (R03778, EC 2.3.1.16). Catalysed by acetyl-CoA acyltransferase: fadA.
(17) Octanoyl-CoA <=> trans-Oct-2-enoyl-CoA. Octanoyl-CoA + FAD <=> trans-Oct-2-enoyl-CoA + FADH2 (R03777, EC 1.3.8.7). Catalysed by acyl-CoA dehydrogenase: mmgC_2.
(18) trans-Oct-2-enoyl-CoA <=> (S)-3-Hydroxyoctanoyl-CoA. (S)-3-Hydroxyoctanoyl-CoA <=> trans-Oct-2-enoyl-CoA + H2O (R04746, EC 4.2.1.17). Catalysed by enoyl-CoA hydratase: echA8_4; enoyl-CoA hydratase: fadB_1.
(19) (S)-3-Hydroxyoctanoyl-CoA <=> 3-Oxooctanoyl-CoA. (S)-3-Hydroxyoctanoyl-CoA + NAD+ <=> 3-Oxooctanoyl-CoA + NADH + H+ (R04745, EC 1.1.1.35). Catalysed by 3-hydroxyacyl-CoA dehydrogenase: fadN.
(20) 3-Oxooctanoyl-CoA <=> Hexanoyl-CoA + Acetyl-CoA. Hexanoyl-CoA + Acetyl-CoA <=> CoA + 3-Oxooctanoyl-CoA (R04747, EC 2.3.1.16). Catalysed by acetyl-CoA acyltransferase: fadA.
(21) Hexanoyl-CoA <=> trans-Hex-2-enoyl-CoA. Hexanoyl-CoA + FAD <=> trans-Hex-2-enoyl-CoA + FADH2 (R04751, EC 1.3.8.1, 1.3.8.7). Catalysed by butyryl-CoA dehydrogenase: acdA_2 (CB4_00556); acyl-CoA dehydrogenase: mmgC_2.
(22) trans-Hex-2-enoyl-CoA <=> (S)-Hydroxyhexanoyl-CoA. (S)-Hydroxyhexanoyl-CoA <=> trans-Hex-2-enoyl-CoA + H2O (R04749, EC 4.2.1.17). Catalysed by enoyl-CoA hydratase: echA8_4.
(23) (S)-Hydroxyhexanoyl-CoA <=> 3-Oxohexanoyl-CoA. (S)-Hydroxyhexanoyl-CoA + NAD+ <=> 3-Oxohexanoyl-CoA + NADH + H+ (R04748, EC 1.1.1.35). Catalysed by 3-hydroxyacyl-CoA dehydrogenase: fadN.
(24) 3-Oxohexanoyl-CoA <=> Butanoyl-CoA + Acetyl-CoA. Acetyl-CoA + Butanoyl-CoA <=> CoA + 3-Oxohexanoyl-CoA (R01177, EC 2.3.1.16, 2.3.1.9). Catalysed by acetyl-CoA C-acetyltransferase: mmgA (CB4_00553), thlA_1 (CB4_00588), thlA_2 (CB4_01025), thlA_3 (CB4_01996); acetyl-CoA acyltransferase: fadA.
(25) Butanoyl-CoA <=> Crotonoyl-CoA. Butanoyl-CoA + FAD <=> FADH2 + Crotonoyl-CoA (R01175, EC 1.3.8.1, 1.3.8.7). Catalysed by butyryl-CoA dehydrogenase: acdA_2; acyl-CoA dehydrogenase: mmgC_2.
(26) Crotonoyl-CoA <=> (S)-3-Hydroxybutanoyl-CoA. (S)-3-Hydroxybutanoyl-CoA <=> Crotonoyl-CoA + H2O (R03026, EC 4.2.1.150, 4.2.1.17). Catalysed by enoyl-CoA hydratase: echA8_4; short-chain-enoyl-CoA hydratase: echA8_2 (CB4_00349); enoyl-CoA hydratase: fadB_1.
(27) (S)-3-Hydroxybutanoyl-CoA <=> Acetoacetyl-CoA. (S)-3-Hydroxybutanoyl-CoA + NAD+ <=> Acetoacetyl-CoA + NADH + H+ (R01975, EC 1.1.1.35). Catalysed by 3-hydroxyacyl-CoA dehydrogenase: fadN.
(28) Acetoacetyl-CoA <=> Acetyl-CoA. 2 Acetyl-CoA <=> CoA + Acetoacetyl-CoA (R00238, EC 2.3.1.16, 2.3.1.9). Catalysed by acetyl-CoA C-acetyltransferase: mmgA, thlA_1, thlA_2, thlA_3; acetyl-CoA acyltransferase: fadA.

Citrate cycle (TCA cycle, Krebs cycle) (module M00009, complete in this genome):
(1) Acetyl-CoA + Oxaloacetate <=> Citrate. Citrate + CoA <=> Acetyl-CoA + H2O + Oxaloacetate (R00351, EC 2.3.3.1, 2.3.3.5). Catalysed by citrate synthase: citZ (CB4_03720).
(2) Citrate <=> Isocitrate. Citrate <=> cis-Aconitate + H2O (R01325, EC 4.2.1.3). Catalysed by aconitate hydratase: citB_1 (CB4_00805), citB_2 (CB4_00840). Then: Isocitrate <=> cis-Aconitate + H2O (R01900, EC 4.2.1.3). Catalysed by aconitate hydratase: citB_1, citB_2. Alternatively: Citrate <=> Isocitrate (R01324, EC 4.2.1.3). Catalysed by aconitate hydratase: citB_1, citB_2.
(3) Isocitrate <=> 2-Oxoglutarate. Isocitrate + NADP+ <=> Oxalosuccinate + NADPH + H+ (R01899, EC 1.1.1.42). Catalysed by isocitrate dehydrogenase: icd (CB4_03719). Then: Oxalosuccinate <=> 2-Oxoglutarate + CO2 (R00268, EC 1.1.1.42). Catalysed by isocitrate dehydrogenase: icd. Alternatively: Isocitrate + NADP+ <=> 2-Oxoglutarate + CO2 + NADPH + H+ (R00267, EC 1.1.1.42). Catalysed by isocitrate dehydrogenase: icd. Alternatively: Isocitrate + NAD+ <=> 2-Oxoglutarate + CO2 + NADH + H+ (R00709, EC 1.1.1.41). Catalysed by isocitrate dehydrogenase (NAD+): dmlA (CB4_03515).
(4) 2-Oxoglutarate + Enzyme N6-(lipoyl)lysine => [Dihydrolipoyllysine-residue succinyltransferase] S-succinyldihydrolipoyllysine. Reaction R00621 then R03316 or R01700. No gene is listed for this step.
(5) [Dihydrolipoyllysine-residue succinyltransferase] S-succinyldihydrolipoyllysine => Succinyl-CoA + Enzyme N6-(dihydrolipoyl)lysine. Reaction R02570. No gene is listed for this step.
(6) Enzyme N6-(dihydrolipoyl)lysine <=> Enzyme N6-(lipoyl)lysine. Enzyme N6-(dihydrolipoyl)lysine + NAD+ <=> Enzyme N6-(lipoyl)lysine + NADH + H+ (R07618, EC 1.8.1.4). Catalysed by dihydrolipoyl dehydrogenase: pdhD_1 (CB4_01307), lpd (CB4_03318), pdhD_2 (CB4_03995).
Alternative to steps 4-5: 2-Oxoglutarate <=> Succinyl-CoA. 2 Reduced ferredoxin + Succinyl-CoA + CO2 + 2 H+ <=> 2 Oxidized ferredoxin + 2-Oxoglutarate + CoA (R01197, EC 1.2.7.11, 1.2.7.3). Catalysed by 2-oxoglutarate/2-oxoacid ferredoxin oxidoreductase subunit alpha: korA (CB4_02993); 2-oxoglutarate/2-oxoacid ferredoxin oxidoreductase subunit beta: korB (CB4_02992).
(7) Succinyl-CoA <=> Succinate. ATP + Succinate + CoA <=> ADP + Orthophosphate + Succinyl-CoA (R00405, EC 6.2.1.5). Catalysed by succinyl-CoA synthetase alpha subunit: sucD (CB4_01829); succinyl-CoA synthetase beta subunit: sucC (CB4_01828). Alternatively: Succinyl-CoA + Acetate <=> Acetyl-CoA + Succinate (R10343, EC 2.8.3.18). Catalysed by succinyl-CoA:acetate CoA-transferase: cat1_1 (CB4_00369), cat1_2 (CB4_02095).
(8) Succinate <=> Fumarate. Quinone + Succinate <=> Hydroquinone + Fumarate (R02164, EC 1.3.5.1). Catalysed by succinate dehydrogenase flavoprotein subunit: frdA (CB4_01111); succinate dehydrogenase iron-sulfur subunit: frdB (CB4_01112); succinate dehydrogenase cytochrome b subunit: sdhC (CB4_01110).
(9) Fumarate <=> (S)-Malate. (S)-Malate <=> Fumarate + H2O (R01082, EC 4.2.1.2). Catalysed by fumarate hydratase, class I: ttdB (CB4_01515); fumarate hydratase, class II: fumC (CB4_02825).
(10) (S)-Malate <=> Oxaloacetate. (S)-Malate + NAD+ <=> Oxaloacetate + NADH + H+ (R00342, EC 1.1.1.37). Catalysed by malate dehydrogenase: mdh_2 (CB4_03718). Alternatively: (S)-Malate + Quinone <=> Oxaloacetate + Hydroquinone (R00361, EC 1.1.5.4). Catalysed by malate dehydrogenase (quinone): mqo1 (CB4_01558).

De novo purine biosynthesis, PRPP + glutamine => IMP (module M00048, complete in this genome):
(1) 5-Phospho-alpha-D-ribose 1-diphosphate + L-Glutamine <=> 5-Phosphoribosylamine. 5-Phosphoribosylamine + Diphosphate + L-Glutamate <=> L-Glutamine + 5-Phospho-alpha-D-ribose 1-diphosphate + H2O (R01072, EC 2.4.2.14). Catalysed by amidophosphoribosyltransferase: purF (CB4_04121).
(2) 5-Phosphoribosylamine <=> 5'-Phosphoribosylglycinamide. ATP + 5-Phosphoribosylamine + Glycine <=> ADP + Orthophosphate + 5'-Phosphoribosylglycinamide (R04144, EC 6.3.4.13). Catalysed by phosphoribosylamine---glycine ligase: purD (CB4_04117).
(3) 5'-Phosphoribosylglycinamide <=> 5'-Phosphoribosyl-N-formylglycinamide. 10-Formyltetrahydrofolate + 5'-Phosphoribosylglycinamide <=> Tetrahydrofolate + 5'-Phosphoribosyl-N-formylglycinamide (R04325, EC 2.1.2.2). Catalysed by phosphoribosylglycinamide formyltransferase 1: purN (CB4_04119). Alternatively: Formate + ATP + 5'-Phosphoribosylglycinamide <=> ADP + Orthophosphate + 5'-Phosphoribosyl-N-formylglycinamide (R06974, EC 6.3.1.21). Catalysed by phosphoribosylglycinamide formyltransferase 2: purT (CB4_00472).
(4) 5'-Phosphoribosyl-N-formylglycinamide <=> 2-(Formamido)-N1-(5'-phosphoribosyl)acetamidine. ATP + 5'-Phosphoribosyl-N-formylglycinamide + L-Glutamine + H2O <=> ADP + Orthophosphate + 2-(Formamido)-N1-(5'-phosphoribosyl)acetamidine + L-Glutamate (R04463, EC 6.3.5.3). Catalysed by phosphoribosylformylglycinamidine synthase subunit PurS: CB4_04124; phosphoribosylformylglycinamidine synthase subunit PurQ / glutaminase: purQ (CB4_04123); phosphoribosylformylglycinamidine synthase subunit PurL: purL (CB4_04122).
(5) 2-(Formamido)-N1-(5'-phosphoribosyl)acetamidine <=> Aminoimidazole ribotide. ATP + 2-(Formamido)-N1-(5'-phosphoribosyl)acetamidine <=> ADP + Orthophosphate + Aminoimidazole ribotide (R04208, EC 6.3.3.1). Catalysed by phosphoribosylformylglycinamidine cyclo-ligase: purM (CB4_04120).
(6) Aminoimidazole ribotide <=> 5-Carboxyamino-1-(5-phospho-D-ribosyl)imidazole. ATP + Aminoimidazole ribotide + HCO3- <=> ADP + Orthophosphate + 5-Carboxyamino-1-(5-phospho-D-ribosyl)imidazole (R07404, EC 6.3.4.18). Catalysed by 5-(carboxyamino)imidazole ribonucleotide synthase: purK (CB4_04127).
(7) 5-Carboxyamino-1-(5-phospho-D-ribosyl)imidazole <=> 1-(5-Phospho-D-ribosyl)-5-amino-4-imidazolecarboxylate (R07405, EC 5.4.99.18). Catalysed by 5-(carboxyamino)imidazole ribonucleotide mutase: purE (CB4_04128).
(8) 1-(5-Phospho-D-ribosyl)-5-amino-4-imidazolecarboxylate <=> 1-(5'-Phosphoribosyl)-5-amino-4-(N-succinocarboxamide)-imidazole. ATP + 1-(5-Phospho-D-ribosyl)-5-amino-4-imidazolecarboxylate + L-Aspartate <=> ADP + Orthophosphate + 1-(5'-Phosphoribosyl)-5-amino-4-(N-succinocarboxamide)-imidazole (R04591, EC 6.3.2.6). Catalysed by phosphoribosylaminoimidazole-succinocarboxamide synthase: purC (CB4_04125).
(9) 1-(5'-Phosphoribosyl)-5-amino-4-(N-succinocarboxamide)-imidazole <=> 1-(5'-Phosphoribosyl)-5-amino-4-imidazolecarboxamide. 1-(5'-Phosphoribosyl)-5-amino-4-(N-succinocarboxamide)-imidazole <=> Fumarate + 1-(5'-Phosphoribosyl)-5-amino-4-imidazolecarboxamide (R04559, EC 4.3.2.2). Catalysed by adenylosuccinate lyase: purB (CB4_04126).
(10) 1-(5'-Phosphoribosyl)-5-amino-4-imidazolecarboxamide <=> 1-(5'-Phosphoribosyl)-5-formamido-4-imidazolecarboxamide. 10-Formyltetrahydrofolate + 1-(5'-Phosphoribosyl)-5-amino-4-imidazolecarboxamide <=> Tetrahydrofolate + 1-(5'-Phosphoribosyl)-5-formamido-4-imidazolecarboxamide (R04560, EC 2.1.2.3). Catalysed by phosphoribosylaminoimidazolecarboxamide formyltransferase / IMP cyclohydrolase: purH (CB4_04118).
(11) 1-(5'-Phosphoribosyl)-5-formamido-4-imidazolecarboxamide <=> IMP. IMP + H2O <=> 1-(5'-Phosphoribosyl)-5-formamido-4-imidazolecarboxamide (R01127, EC 3.5.4.10). Catalysed by phosphoribosylaminoimidazolecarboxamide formyltransferase / IMP cyclohydrolase: purH.

Valine/isoleucine biosynthesis, pyruvate => valine / 2-oxobutanoate => isoleucine (module M00019, complete in this genome):
(1) Pyruvate <=> (S)-2-Acetolactate. (S)-2-Acetolactate + CO2 <=> 2 Pyruvate (R00226, EC 2.2.1.6). Catalysed by acetolactate synthase I/II/III large subunit: ilvB (CB4_01065), alsS (CB4_02669); acetolactate synthase I/III small subunit: ilvH (CB4_01066).
(2) (S)-2-Acetolactate <=> 3-Hydroxy-3-methyl-2-oxobutanoic acid (R05071, EC 1.1.1.86). Catalysed by ketol-acid reductoisomerase: ilvC (CB4_01067).
(3) 3-Hydroxy-3-methyl-2-oxobutanoic acid => (R)-2,3-Dihydroxy-3-methylbutanoate. (R)-2,3-Dihydroxy-3-methylbutanoate + NADP+ <=> 3-Hydroxy-3-methyl-2-oxobutanoic acid + NADPH + H+ (R04440, EC 1.1.1.86). Catalysed by ketol-acid reductoisomerase: ilvC.
Alternative to steps 2-3: (S)-2-Acetolactate => (R)-2,3-Dihydroxy-3-methylbutanoate. (R)-2,3-Dihydroxy-3-methylbutanoate + NADP+ <=> (S)-2-Acetolactate + NADPH + H+ (R04439, EC 1.1.1.86). Catalysed by ketol-acid reductoisomerase: ilvC.
(4) (R)-2,3-Dihydroxy-3-methylbutanoate <=> 3-Methyl-2-oxobutanoic acid. (R)-2,3-Dihydroxy-3-methylbutanoate <=> 3-Methyl-2-oxobutanoic acid + H2O (R04441, EC 4.2.1.9). Catalysed by dihydroxy-acid dehydratase: ilvD (CB4_03579).
(5) 3-Methyl-2-oxobutanoic acid <=> L-Valine. L-Valine + 2-Oxoglutarate <=> 3-Methyl-2-oxobutanoic acid + L-Glutamate (R01214, EC 2.6.1.42). Catalysed by branched-chain amino acid aminotransferase: ilvK (CB4_02504).
(6) New starting compound: 2-Oxobutanoate <=> (S)-2-Aceto-2-hydroxybutanoate. Pyruvate + 2-Oxobutanoate <=> (S)-2-Aceto-2-hydroxybutanoate + CO2 (R08648, EC 2.2.1.6). Catalysed by acetolactate synthase I/II/III large subunit: ilvB, alsS; acetolactate synthase I/III small subunit: ilvH.
(7) (S)-2-Aceto-2-hydroxybutanoate <=> (R)-3-Hydroxy-3-methyl-2-oxopentanoate (R05069, EC 1.1.1.86). Catalysed by ketol-acid reductoisomerase: ilvC.
(8) (R)-3-Hydroxy-3-methyl-2-oxopentanoate => (R)-2,3-Dihydroxy-3-methylpentanoate. (R)-2,3-Dihydroxy-3-methylpentanoate + NADP+ <=> (R)-3-Hydroxy-3-methyl-2-oxopentanoate + NADPH + H+ (R05068, EC 1.1.1.86). Catalysed by ketol-acid reductoisomerase: ilvC.
(9) (R)-2,3-Dihydroxy-3-methylpentanoate <=> (S)-3-Methyl-2-oxopentanoic acid. (R)-2,3-Dihydroxy-3-methylpentanoate <=> (S)-3-Methyl-2-oxopentanoic acid + H2O (R05070, EC 4.2.1.9). Catalysed by dihydroxy-acid dehydratase: ilvD.
(10) (S)-3-Methyl-2-oxopentanoic acid <=> L-Isoleucine. L-Isoleucine + 2-Oxoglutarate <=> (S)-3-Methyl-2-oxopentanoic acid + L-Glutamate (R02199, EC 2.6.1.42). Catalysed by branched-chain amino acid aminotransferase: ilvK.

Methionine salvage pathway (module M00034, complete in this genome):
(1) L-Methionine <=> S-Adenosyl-L-methionine. Orthophosphate + Diphosphate + S-Adenosyl-L-methionine <=> ATP + L-Methionine + H2O (R00177, EC 2.5.1.6). Catalysed by S-adenosylmethionine synthetase: metK (CB4_00671).
(2) S-Adenosyl-L-methionine <=> S-Adenosylmethioninamine. S-Adenosyl-L-methionine + H+ <=> S-Adenosylmethioninamine + CO2 (R00178, EC 4.1.1.50). Catalysed by S-adenosylmethionine decarboxylase: speH_1 (CB4_01633), speH_2 (CB4_02508).
(3) S-Adenosylmethioninamine <=> 5'-Methylthioadenosine. S-Adenosylmethioninamine + Putrescine <=> 5'-Methylthioadenosine + Spermidine (R01920, EC 2.5.1.16). Catalysed by spermidine synthase: speE (CB4_00547).
(4) 5'-Methylthioadenosine <=> 5-Methylthio-D-ribose. 5'-Methylthioadenosine + H2O <=> Adenine + 5-Methylthio-D-ribose (R01401, EC 3.2.2.9). Catalysed by adenosylhomocysteine nucleosidase: mtnN (CB4_03506).
(5) 5-Methylthio-D-ribose <=> S-Methyl-5-thio-D-ribose 1-phosphate. ATP + 5-Methylthio-D-ribose <=> ADP + S-Methyl-5-thio-D-ribose 1-phosphate (R04143, EC 2.7.1.100). Catalysed by 5-methylthioribose kinase: mtnK (CB4_01009).
Alternative to steps 4-5: 5'-Methylthioadenosine <=> S-Methyl-5-thio-D-ribose 1-phosphate. 5'-Methylthioadenosine + Orthophosphate <=> Adenine + S-Methyl-5-thio-D-ribose 1-phosphate (R01402, EC 2.4.2.28). Catalysed by purine-nucleoside/S-methyl-5'-thioadenosine phosphorylase / adenosine deaminase: CB4_01679.
(6) S-Methyl-5-thio-D-ribose 1-phosphate <=> S-Methyl-5-thio-D-ribulose 1-phosphate (R04420, EC 5.3.1.23). Catalysed by methylthioribose-1-phosphate isomerase: mtnA (CB4_03447).
(7) S-Methyl-5-thio-D-ribulose 1-phosphate <=> 2,3-Diketo-5-methylthiopentyl-1-phosphate. S-Methyl-5-thio-D-ribulose 1-phosphate <=> 2,3-Diketo-5-methylthiopentyl-1-phosphate + H2O (R07392, EC 4.2.1.109). Catalysed by methylthioribulose-1-phosphate dehydratase: mtnB (CB4_03887).
(8) 2,3-Diketo-5-methylthiopentyl-1-phosphate <=> 2-Hydroxy-3-keto-5-methylthiopentenyl-1-phosphate (R07393, EC 5.3.2.5). Catalysed by 2,3-diketo-5-methylthiopentyl-1-phosphate enolase: mtnW (CB4_03885).
(9) 2-Hydroxy-3-keto-5-methylthiopentenyl-1-phosphate <=> 1,2-Dihydroxy-5-(methylthio)pent-1-en-3-one. 2-Hydroxy-3-keto-5-methylthiopentenyl-1-phosphate + H2O <=> 1,2-Dihydroxy-5-(methylthio)pent-1-en-3-one + Orthophosphate (R07394, EC 3.1.3.87). Catalysed by 2-hydroxy-3-keto-5-methylthiopentenyl-1-phosphate phosphatase: mtnX (CB4_03886).
(10) 1,2-Dihydroxy-5-(methylthio)pent-1-en-3-one <=> 4-Methylthio-2-oxobutanoic acid. 1,2-Dihydroxy-5-(methylthio)pent-1-en-3-one + Oxygen <=> 4-Methylthio-2-oxobutanoic acid + Formate (R07364, EC 1.13.11.54). Catalysed by 1,2-dihydroxy-3-keto-5-methylthiopentene dioxygenase: mtnD (CB4_03888).
(11) 4-Methylthio-2-oxobutanoic acid => L-Methionine. L-Glutamine + 4-Methylthio-2-oxobutanoic acid <=> 2-Oxoglutaramate + L-Methionine (R12507, EC 2.6.1.117). Catalysed by L-glutamine---4-(methylsulfanyl)-2-oxobutanoate aminotransferase: dapL_2 (CB4_02874).

Glycolysis (Embden-Meyerhof pathway), glucose => pyruvate (module M00001, complete in this genome):
(1) alpha-D-Glucose <=> alpha-D-Glucose 6-phosphate. ATP + alpha-D-Glucose <=> ADP + alpha-D-Glucose 6-phosphate (R01786, EC 2.7.1.2). Catalysed by glucokinase: glcK (CB4_03393).
(2) alpha-D-Glucose 6-phosphate <=> D-Fructose 6-phosphate (R13199, EC 5.3.1.9). Catalysed by glucose-6-phosphate isomerase: pgiB (CB4_00627).
(3) D-Fructose 6-phosphate <=> D-Fructose 1,6-bisphosphate. ATP + D-Fructose 6-phosphate <=> ADP + D-Fructose 1,6-bisphosphate (R00756, EC 2.7.1.11). Catalysed by 6-phosphofructokinase 1: pfkA (CB4_03392).
(4) D-Fructose 1,6-bisphosphate <=> Glycerone phosphate + D-Glyceraldehyde 3-phosphate (R01068, EC 4.1.2.13). Catalysed by fructose-bisphosphate aldolase, class II: fbaA (CB4_00563).
(5) Glycerone phosphate <=> D-Glyceraldehyde 3-phosphate. D-Glyceraldehyde 3-phosphate <=> Glycerone phosphate (R01015, EC 5.3.1.1). Catalysed by triosephosphate isomerase (TIM): tpiA (CB4_00774).
(6) D-Glyceraldehyde 3-phosphate <=> 3-Phospho-D-glyceroyl phosphate. D-Glyceraldehyde 3-phosphate + Orthophosphate + NAD+ <=> 3-Phospho-D-glyceroyl phosphate + NADH + H+ (R01061, EC 1.2.1.12, 1.2.1.59). Catalysed by glyceraldehyde 3-phosphate dehydrogenase (phosphorylating): gap (CB4_00772); glyceraldehyde-3-phosphate dehydrogenase (NAD(P)+) (phosphorylating): gapB (CB4_03709). Alternatively: D-Glyceraldehyde 3-phosphate + Orthophosphate + NADP+ <=> 3-Phospho-D-glyceroyl phosphate + NADPH + H+ (R01063, EC 1.2.1.59). Catalysed by glyceraldehyde-3-phosphate dehydrogenase (NAD(P)+) (phosphorylating): gapB.
(7) 3-Phospho-D-glyceroyl phosphate <=> 3-Phospho-D-glycerate. ATP + 3-Phospho-D-glycerate <=> ADP + 3-Phospho-D-glyceroyl phosphate (R01512, EC 2.7.2.3). Catalysed by phosphoglycerate kinase: pgk (CB4_00773).
(8) 3-Phospho-D-glycerate <=> 2-Phospho-D-glycerate. 2-Phospho-D-glycerate <=> 3-Phospho-D-glycerate (R01518, EC 5.4.2.12). Catalysed by 2,3-bisphosphoglycerate-independent phosphoglycerate mutase: gpmI (CB4_00775).
(9) 2-Phospho-D-glycerate <=> Phosphoenolpyruvate. 2-Phospho-D-glycerate <=> Phosphoenolpyruvate + H2O (R00658, EC 4.2.1.11). Catalysed by enolase 1/2/3: eno (CB4_00776).
(10) Phosphoenolpyruvate <=> Pyruvate. ATP + Pyruvate <=> ADP + Phosphoenolpyruvate (R00200, EC 2.7.1.40). Catalysed by pyruvate kinase: pyk (CB4_03724).

Catechol meta-cleavage, catechol => acetyl-CoA / 4-methylcatechol => propanoyl-CoA (module M00569, complete in this genome):
(1) Catechol <=> 2-Hydroxymuconate semialdehyde. Catechol + Oxygen <=> 2-Hydroxymuconate semialdehyde (R00816, EC 1.13.11.2). Catalysed by catechol 2,3-dioxygenase: xylE_1 (CB4_02445), xylE_2 (CB4_02448).
(2) 2-Hydroxymuconate semialdehyde <=> 2-Hydroxymuconate. 2-Hydroxymuconate semialdehyde + NAD+ + H2O <=> 2-Hydroxymuconate + NADH + H+ (R02762, EC 1.2.1.85). Catalysed by aminomuconate-semialdehyde/2-hydroxymuconate-6-semialdehyde dehydrogenase: amnC_1 (CB4_02007), xylG (CB4_02455).
(3) 2-Hydroxymuconate <=> gamma-Oxalocrotonate (R03966, EC 5.3.2.6). Catalysed by 4-oxalocrotonate tautomerase: dmpI (CB4_02454).
(4) gamma-Oxalocrotonate <=> 2-Hydroxy-2,4-pentadienoate. gamma-Oxalocrotonate <=> 2-Hydroxy-2,4-pentadienoate + CO2 (R02602, EC 4.1.1.77). Catalysed by 2-oxo-3-hexenedioate decarboxylase: amnF (CB4_02453).
(5) 2-Hydroxy-2,4-pentadienoate <=> 4-Hydroxy-2-oxopentanoate. 2-Hydroxy-2,4-pentadienoate + H2O <=> 4-Hydroxy-2-oxopentanoate (R02601, EC 4.2.1.80). Catalysed by 2-keto-4-pentenoate hydratase: tesE (CB4_02450).
(6) 4-Hydroxy-2-oxopentanoate <=> Pyruvate + Acetaldehyde. Acetaldehyde + Pyruvate <=> 4-Hydroxy-2-oxopentanoate (R00750, EC 4.1.3.39). Catalysed by 4-hydroxy 2-oxovalerate aldolase: CB4_02452.
(7) Acetaldehyde <=> Acetyl-CoA. Acetaldehyde + CoA + NAD+ <=> Acetyl-CoA + NADH + H+ (R00228, EC 1.2.1.10). Catalysed by acetaldehyde dehydrogenase: CB4_02451.
(8) New starting compound: 4-Methylcatechol <=> 2-Hydroxy-5-methyl-cis,cis-muconic semialdehyde. 4-Methylcatechol + Oxygen <=> 2-Hydroxy-5-methyl-cis,cis-muconic semialdehyde (R05295, EC 1.13.11.2). Catalysed by catechol 2,3-dioxygenase: xylE_1, xylE_2.
(9) 2-Hydroxy-5-methyl-cis,cis-muconic semialdehyde <=> 2-Hydroxy-5-methyl-cis,cis-muconate. 2-Hydroxy-5-methyl-cis,cis-muconic semialdehyde + NAD+ + H2O <=> 2-Hydroxy-5-methyl-cis,cis-muconate + NADH + H+ (R05353, EC 1.2.1.85). Catalysed by aminomuconate-semialdehyde/2-hydroxymuconate-6-semialdehyde dehydrogenase: amnC_1, xylG.
(10) 2-Hydroxy-5-methyl-cis,cis-muconate <=> 2-Oxo-5-methyl-cis-muconate (R05389, EC 5.3.2.6). Catalysed by 4-oxalocrotonate tautomerase: dmpI.
(11) 2-Oxo-5-methyl-cis-muconate <=> 2-Hydroxy-cis-hex-2,4-dienoate. 2-Oxo-5-methyl-cis-muconate <=> 2-Hydroxy-cis-hex-2,4-dienoate + CO2 (R05374, EC 4.1.1.77). Catalysed by 2-oxo-3-hexenedioate decarboxylase: amnF.
(12) 2-Hydroxy-cis-hex-2,4-dienoate <=> 4-Hydroxy-2-oxohexanoic acid. Reaction R05864. No gene is listed for this step.
(13) 4-Hydroxy-2-oxohexanoic acid <=> Pyruvate + Propanal. Reaction R05298. No gene is listed for this step.
(14) Propanal <=> Propanoyl-CoA. Reaction R09097. No gene is listed for this step.

Histidine biosynthesis, PRPP => histidine (module M00026, complete in this genome):
(1) 5-Phospho-alpha-D-ribose 1-diphosphate <=> 1-(5-Phospho-D-ribosyl)-ATP. 1-(5-Phospho-D-ribosyl)-ATP + Diphosphate <=> ATP + 5-Phospho-alpha-D-ribose 1-diphosphate (R01071, EC 2.4.2.17). Catalysed by ATP phosphoribosyltransferase: hisG (CB4_00735); ATP phosphoribosyltransferase regulatory subunit: hisZ (CB4_00734).
(2) 1-(5-Phospho-D-ribosyl)-ATP <=> Phosphoribosyl-AMP. 1-(5-Phospho-D-ribosyl)-ATP + H2O <=> Phosphoribosyl-AMP + Diphosphate (R04035, EC 3.6.1.31). Catalysed by phosphoribosyl-AMP cyclohydrolase / phosphoribosyl-ATP pyrophosphohydrolase: hisE (CB4_00742).
(3) Phosphoribosyl-AMP <=> 5-(5-Phospho-D-ribosylaminoformimino)-1-(5-phosphoribosyl)-imidazole-4-carboxamide. Phosphoribosyl-AMP + H2O <=> 5-(5-Phospho-D-ribosylaminoformimino)-1-(5-phosphoribosyl)-imidazole-4-carboxamide (R04037, EC 3.5.4.19). Catalysed by phosphoribosyl-AMP cyclohydrolase / phosphoribosyl-ATP pyrophosphohydrolase: hisE.
(4) 5-(5-Phospho-D-ribosylaminoformimino)-1-(5-phosphoribosyl)-imidazole-4-carboxamide <=> N-(5'-Phospho-D-1'-ribulosylformimino)-5-amino-1-(5''-phospho-D-ribosyl)-4-imidazolecarboxamide (R04640, EC 5.3.1.16). Catalysed by phosphoribosylformimino-5-aminoimidazole carboxamide ribotide isomerase: hisA (CB4_00739).
(5) N-(5'-Phospho-D-1'-ribulosylformimino)-5-amino-1-(5''-phospho-D-ribosyl)-4-imidazolecarboxamide <=> D-erythro-1-(Imidazol-4-yl)glycerol 3-phosphate. N-(5'-Phospho-D-1'-ribulosylformimino)-5-amino-1-(5''-phospho-D-ribosyl)-4-imidazolecarboxamide + L-Glutamine <=> D-erythro-1-(Imidazol-4-yl)glycerol 3-phosphate + 1-(5'-Phosphoribosyl)-5-amino-4-imidazolecarboxamide + L-Glutamate (R04558, EC 4.3.2.10). Catalysed by imidazole glycerol-phosphate synthase subunit HisF: hisF (CB4_00740); imidazole glycerol-phosphate synthase subunit HisH: hisH1 (CB4_00738).
(6) D-erythro-1-(Imidazol-4-yl)glycerol 3-phosphate <=> 3-(Imidazol-4-yl)-2-oxopropyl phosphate. D-erythro-1-(Imidazol-4-yl)glycerol 3-phosphate <=> 3-(Imidazol-4-yl)-2-oxopropyl phosphate + H2O (R03457, EC 4.2.1.19). Catalysed by imidazoleglycerol-phosphate dehydratase: hisB (CB4_00737).
(7) 3-(Imidazol-4-yl)-2-oxopropyl phosphate <=> L-Histidinol phosphate. L-Histidinol phosphate + 2-Oxoglutarate <=> 3-(Imidazol-4-yl)-2-oxopropyl phosphate + L-Glutamate (R03243, EC 2.6.1.9). Catalysed by histidinol-phosphate aminotransferase: hisC (CB4_03061).
(8) L-Histidinol phosphate <=> L-Histidinol. L-Histidinol phosphate + H2O <=> L-Histidinol + Orthophosphate (R03013, EC 3.1.3.15). Catalysed by histidinol-phosphatase (PHP family): hisK (CB4_02818).
(9) L-Histidinol <=> L-Histidinal. L-Histidinol + NAD+ <=> L-Histidinal + NADH + H+ (R03012, EC 1.1.1.23). Catalysed by histidinol dehydrogenase: hisD (CB4_00736).
(10) L-Histidinal <=> L-Histidine. L-Histidinal + H2O + NAD+ <=> L-Histidine + NADH + H+ (R01163, EC 1.1.1.23). Catalysed by histidinol dehydrogenase: hisD.

Lysine biosynthesis, acetyl-DAP pathway, aspartate => lysine (module M00525, complete in this genome):
(1) L-Aspartate <=> 4-Phospho-L-aspartate. ATP + L-Aspartate <=> ADP + 4-Phospho-L-aspartate (R00480, EC 2.7.2.4). Catalysed by aspartate kinase: lysC (CB4_01107), ask (CB4_01910), yclM (CB4_02281).
(2) 4-Phospho-L-aspartate <=> L-Aspartate 4-semialdehyde. L-Aspartate 4-semialdehyde + Orthophosphate + NADP+ <=> 4-Phospho-L-aspartate + NADPH + H+ (R02291, EC 1.2.1.11). Catalysed by aspartate-semialdehyde dehydrogenase: asd (CB4_01909).
(3) L-Aspartate 4-semialdehyde <=> (2S,4S)-4-Hydroxy-2,3,4,5-tetrahydrodipicolinate. L-Aspartate 4-semialdehyde + Pyruvate <=> (2S,4S)-4-Hydroxy-2,3,4,5-tetrahydrodipicolinate + H2O (R10147, EC 4.3.3.7). Catalysed by 4-hydroxy-tetrahydrodipicolinate synthase: dapA_1 (CB4_01911), dapA_2 (CB4_03564).
(4) (2S,4S)-4-Hydroxy-2,3,4,5-tetrahydrodipicolinate <=> 2,3,4,5-Tetrahydrodipicolinate. 2,3,4,5-Tetrahydrodipicolinate + NAD+ + H2O <=> (2S,4S)-4-Hydroxy-2,3,4,5-tetrahydrodipicolinate + NADH + H+ (R04198, EC 1.17.1.8). Catalysed by 4-hydroxy-tetrahydrodipicolinate reductase: dapB (CB4_03042). Alternatively: 2,3,4,5-Tetrahydrodipicolinate + NADP+ + H2O <=> (2S,4S)-4-Hydroxy-2,3,4,5-tetrahydrodipicolinate + NADPH + H+ (R04199, EC 1.17.1.8). Catalysed by 4-hydroxy-tetrahydrodipicolinate reductase: dapB.
(5) 2,3,4,5-Tetrahydrodipicolinate <=> N-Acetyl-L-2-amino-6-oxopimelate. 2,3,4,5-Tetrahydrodipicolinate + Acetyl-CoA + H2O <=> N-Acetyl-L-2-amino-6-oxopimelate + CoA (R04364, EC 2.3.1.89). Catalysed by tetrahydrodipicolinate N-acetyltransferase: dapH_2 (CB4_00793).
(6) N-Acetyl-L-2-amino-6-oxopimelate <=> N6-Acetyl-LL-2,6-diaminoheptanedioate. N6-Acetyl-LL-2,6-diaminoheptanedioate + 2-Oxoglutarate <=> N-Acetyl-L-2-amino-6-oxopimelate + L-Glutamate (R04467, EC 2.6.1.-). Catalysed by aminotransferase: patA_6 (CB4_03751).
(7) N6-Acetyl-LL-2,6-diaminoheptanedioate <=> LL-2,6-Diaminoheptanedioate. N6-Acetyl-LL-2,6-diaminoheptanedioate + H2O <=> Acetate + LL-2,6-Diaminoheptanedioate (R02733, EC 3.5.1.47). Catalysed by N-acetyldiaminopimelate deacetylase: CB4_00792.
(8) LL-2,6-Diaminoheptanedioate <=> meso-2,6-Diaminoheptanedioate (R02735, EC 5.1.1.7). Catalysed by diaminopimelate epimerase: dapF (CB4_01703).
(9) meso-2,6-Diaminoheptanedioate <=> L-Lysine. meso-2,6-Diaminoheptanedioate <=> L-Lysine + CO2 (R00451, EC 4.1.1.20). Catalysed by diaminopimelate decarboxylase: lysA (CB4_03274).

Cobalamin biosynthesis, cobyrinate a,c-diamide => cobalamin (module M00122, complete in this genome):
(1) Cob(II)yrinate a,c diamide <=> Adenosyl cobyrinate a,c diamide. 2 ATP + 2 Cob(II)yrinate a,c diamide + [Reduced NADPH---hemoprotein reductase] <=> 2 Triphosphate + 2 Adenosyl cobyrinate a,c diamide + [Oxidized NADPH---hemoprotein reductase] (R12184, EC 2.5.1.17). Catalysed by cob(I)alamin adenosyltransferase: yvqK (CB4_03864); cob(I)alamin adenosyltransferase: btuR (CB4_00861).
(2) Adenosyl cobyrinate a,c diamide <=> Adenosyl cobyrinate hexaamide. Adenosyl cobyrinate a,c diamide + 4 L-Glutamine + 4 ATP + 4 H2O <=> Adenosyl cobyrinate hexaamide + 4 L-Glutamate + 4 Orthophosphate + 4 ADP (R05225, EC 6.3.5.10). Catalysed by adenosylcobyric acid synthase: cobQ (CB4_00858).
(3) Adenosyl cobyrinate hexaamide <=> Adenosyl cobinamide. ATP + Adenosyl cobyrinate hexaamide + (R)-1-Aminopropan-2-ol <=> ADP + Orthophosphate + Adenosyl cobinamide (R07302, EC 6.3.1.10). Catalysed by adenosylcobinamide-phosphate synthase: CB4_00868.
